GCF_001421905 (apachecolab/GEM-Generation-Pipeline): Galactose metabolism
Organism: an organism or community that the file does not name
3 reactions and 3 genes.
The model file names no subsystems; reactions are grouped by the subsystem or pathway that their identifiers have in BiGG, VMH, KEGG or MetaCyc, so a group may be only a fragment of its pathway.

reaction | equation | compartment | EC | gene rule | PMID
CT6PT | CTP + D-Tagatose 6-phosphate → CDP + H+ + D-Tagatose 1,6-biphosphate | cytosol | - | WP_056138033.1 | -
GALM2: Aldose 1-epimerase (galactose) | Beta D-Galactose → D-Galactose | cytosol | 5.1.3.3 | WP_056141495.1 or WP_056144512.1 | -
UT6PT | D-Tagatose 6-phosphate + UTP → H+ + D-Tagatose 1,6-biphosphate + UDP | cytosol | - | WP_056138033.1 | -

Genes: WP_056138033.1, WP_056141495.1, WP_056144512.1